One subsystem of AGORA2 Escherichia coli C 34666, a genome-scale metabolic model of Escherichia coli C 34666, version 2.01: 18 reactions and 28 genes.

- 5-hydroxy-L-tryptophan + H+ → CO2 + Serotonin in the cytosol. 5-Hydroxy-L-Tryptophan Decarboxy-Lyase (EC 4.1.1.28), encoded by ECC34666_RS02535 or WP_001005579.1. MetaNetX MNXR95078.
- 5-hydroxykynurenine + H+ → 5-Hydroxykynurenamine + CO2 in the cytosol. 5-Hydroxykynurenamine Decarboxy-Lyase (EC 4.1.1.28), encoded by WP_001005579.1 or ECC34666_RS02535. MetaNetX MNXR279.
- 2 Acetyl-CoA ⇌ Acetoacetyl-CoA + CoA in the cytosol. Acetyl Coenzyme A C-Acetyltransferase (EC 2.3.1.9), encoded by (WP_000531917.1 or ECC34666_RS11275 or ECC34666_RS03085 or ECC34666_RS10610 or WP_000438729.1) or (WP_003956550.1 or ECC34666_RS03085 or ECC34666_RS11275 or ECC34666_RS10610 or WP_000656029.1 or ECC34666_RS08255). Rhea 21039; KEGG R00238; MetaNetX MNXR95194.
- chorismate + L-glutamine → anthranilate + L-glutamate + H+ + Pyruvate in the cytosol. anthranilate synthase (EC 4.1.3.27), encoded by 1116002.3.2100_2_5.peg or 1116002.3.2101_1.peg. MetaNetX MNXR32743.
- anthranilate + 5-Phospho-alpha-D-ribose 1-diphosphate → Diphosphate + N-(5-Phospho-D-ribosyl)anthranilate in the cytosol. anthranilate phosphoribosyltransferase (EC 2.4.2.18), encoded by 1116002.3.2100_2_5.peg. MetaNetX MNXR68365.
- N-(5-Phospho-D-ribosyl)anthranilate ⇌ 1-(2-Carboxyphenylamino)-1-deoxy-D-ribulose 5-phosphate in the cytosol. phosphoribosylanthranilate isomerase (EC 5.3.1.24), encoded by 1116002.3.2099_9_6.peg. MetaNetX MNXR4422.
- 1-(2-Carboxyphenylamino)-1-deoxy-D-ribulose 5-phosphate + H+ → C-(3-Indolyl)-glycerol 3-phosphate + CO2 + H2O in the cytosol. indole-3-glycerol-phosphate synthase (EC 4.1.1.48), encoded by 1116002.3.2099_9_6.peg. MetaNetX MNXR3091.
- C-(3-Indolyl)-glycerol 3-phosphate + L-serine → Glyceraldehyde 3-phosphate + H2O + L-tryptophan in the cytosol. tryptophan synthase (indoleglycerol phosphate) (EC 4.2.1.20), encoded by 1116002.3.2097_10.peg or 1116002.3.2098_11.peg. MetaNetX MNXR7565.
- C-(3-Indolyl)-glycerol 3-phosphate ⇌ Glyceraldehyde 3-phosphate + Indole in the cytosol. (1S,2R)-1-C-(indol-3-yl)glycerol 3-phosphate (EC 4.2.1.20), encoded by (ECC34666_RS15995 and ECC34666_RS16000) or ECC34666_RS21270. MetaNetX MNXR9546.
- Indole + L-serine → H2O + L-tryptophan in the cytosol. tryptophan synthase (indole) (EC 4.2.1.122, 4.2.1.20), encoded by (ECC34666_RS16000 and ECC34666_RS15995) or ECC34666_RS21270.
- H+ + L-tryptophan → CO2 + Tryptamine in the cytosol. L-Tryptophan Decarboxy-Lyase (EC 4.1.1.28), encoded by ECC34666_RS02535 or WP_001005579.1. Rhea 30342; KEGG R00685; MetaNetX MNXR101250.
- O2 + L-tryptophan → CO2 + H2O + Indole-3-acetamide in the cytosol. Tryptophan 2-monooxygenase (EC 1.13.12.3), no gene assigned. MetaNetX MNXR7538.
- H2O + L-tryptophan → Indole + Ammonium + Pyruvate in the cytosol. Tryptophanase (L-tryptophan) irreversible, no gene assigned.
- chorismate + Ammonium → anthranilate + H2O + H+ + Pyruvate in the cytosol. anthranilate synthase 2 (EC 4.1.3.27), encoded by (ECC34666_RS15985 and ECC34666_RS15980) or (WP_000052202.1 or ECC34666_RS21440). MetaNetX MNXR81688.
- 5-(beta-Formylethyl)-4,6-dihydroxypicolinate + H2O + NADP+ ⇌ 5-(beta-Carboxyethyl)-4,6-dihydroxypicolinate + 2 H+ + NADPH in the cytosol. 5-(2-Formylethyl)-4,6-dihydroxypicolinate: NADP+ Oxidoreductase, encoded by ECC34666_RS05260 or WP_001375360.1 or WP_001374335.1.
- 5-(beta-Formylethyl)-4,6-dihydroxypicolinate + H2O + NAD+ ⇌ 5-(beta-Carboxyethyl)-4,6-dihydroxypicolinate + 2 H+ + NADH in the cytosol. 5-(2-Formylethyl)-4,6-dihydroxypicolinate: NAD+ Oxidoreductase, encoded by WP_001375360.1 or ECC34666_RS05260 or WP_001374335.1.
- 2 3-hydroxyanthranilate + 4 O2 → Cinnavalininate + 2 Hydrogen peroxide + 4 H+ + 2 superoxide in the cytosol. Catalase (EC 1.11.1.6), encoded by ECC34666_RS02600 or ECC34666_RS13645. KEGG R02670.
- cis,cis-2-amino-3-(3-oxoprop-1-enyl)but-2-enedioate + H+ → 2-aminomuconate 6-semialdehyde(1-) + CO2 in the cytosol. Picolinic Acid Decarboxylase (EC 4.1.1.45), encoded by WP_001265681.1. Rhea 16560; KEGG R04323; MetaNetX MNXR102410.

Subsystem: Tryptophan metabolism